Organism: Bacteroides sp. D2
Category: Metabolite Pathway / Metabolic
Propagated by homology from SMP0002073

Description:
The pathway begins with the introduction of deoxycytidine into the cytosol, either through a nupG symporter or a nupC symporter. Once inside it is deaminated when reacting with a water molecule, a hydrogen ion and a deoxycytidine deaminase resulting in the release of an ammonium and a deoxyuridine. Deoxyuridine can also be imported through a nupG symporter or a nupC symporter. Deoxyuridine can react with an ATP through a deoxyuridine kinase resulting in the release of a ADP , a hydrogen ion and a dUMP. Deoxyuridine can also react with a phosphate through a uracil phosphorylase resulting in the release of a uracil and a deoxy-alpha-D-ribose 1-phosphate. This compound in turn reacts with a thymine through a thymidine phosphorylase resulting in the release of a phosphate and a thymidine. Thymidine in turn reacts with an ATP through a thymidine kinase resulting in a release of an ADP, a hydrogen ion and a dTMP

Pathway: Salvage Pathways of Pyrimidine Deoxyribonucleotides (SMP0477818)